AGORA2 Escherichia coli 2850750: CoA synthesis
Organism: Escherichia coli 2850750
13 reactions and 11 genes.

1. ATP:Pantothenate 4-Phosphotransferase (r0578), EC 2.7.1.33
   ATP + pantetheine <=> ADP + H+ + Pantetheine 4-phosphate  (cytosol)
   Genes: 1116019.3.3905_7.peg

2. Phosphopantetheine Adenylyltransferase (Ec 2.7.7.3) (PTPAT)
   ATP + H+ + Pantetheine 4-phosphate => Dephospho-CoA + Diphosphate  (cytosol)
   Genes: 1116019.3.4252_15.peg

3. Dephospho Coenzyme A Kinase (DPCOAK), EC 2.7.1.24
   ATP + Dephospho-CoA => ADP + CoA + H+  (cytosol)
   Genes: 1116019.3.305_12.peg

4. 2 dehydropantoate formaldehyde lyase 3 methyl 2 oxobutanoate forming (2DHPL)
   2-Dehydropantoate <=> 3-methyl-2-oxobutanoate + formaldehyde  (cytosol)
   Genes: EC2850750_RS23685

5. 3-methyl-2-oxobutanoate hydroxymethyltransferase (MOHMT), EC 2.1.2.11
   3-methyl-2-oxobutanoate + H2O + 5,10-Methylenetetrahydrofolate => 2-Dehydropantoate + 5,6,7,8-Tetrahydrofolate  (cytosol)
   Genes: 1116019.3.336.peg

6. 2-dehydropantoate 2-reductase (DPR), EC 1.1.1.169
   2-Dehydropantoate + H+ + NADPH => NADP+ + (R)-Pantoate  (cytosol)
   Genes: 1116019.3.638.peg

7. pantothenate synthase (PANTS), EC 6.3.2.1
   beta-alanine + ATP + (R)-Pantoate => AMP + H+ + (R)-Pantothenate + Diphosphate  (cytosol)
   Genes: 1116019.3.335.peg

8. Pantothenate Kinase (PNTK), EC 2.7.1.33
   ATP + (R)-Pantothenate => D-4-Phosphopantothenate + ADP + H+  (cytosol)
   Genes: 1116019.3.3905_7.peg

9. Phosphopantothenate-Cysteine Ligase (PPNCL3), EC 6.3.2.-, 6.3.2.5
   D-4-Phosphopantothenate + ATP + L-cysteine => N-((R)-4-Phosphopantothenoyl)-L-cysteine + AMP + H+ + Diphosphate  (cytosol)
   Genes: EC2850750_RS21745

10. Phosphopantothenoylcysteine Decarboxylase (PPCDC), EC 4.1.1.36
   N-((R)-4-Phosphopantothenoyl)-L-cysteine + H+ => CO2 + Pantetheine 4-phosphate  (cytosol)
   Genes: 1116019.3.4257.peg

11. (R)-4-Phosphopantothenate:L-Cysteine Ligase Ec:6.3.2.5 (r0671)
   D-4-Phosphopantothenate + CTP + L-cysteine => N-((R)-4-Phosphopantothenoyl)-L-cysteine + CMP + H+ + Diphosphate  (cytosol)
   Genes: 1116019.3.4257.peg

12. acyl-carrier protein synthase (ACPS1), EC 2.7.8.7
   apoprotein + CoA => acyl carrier protein + H+ + adenosine 3,5-bismonophosphate(4-)  (cytosol)
   Genes: EC2850750_RS15670

13. [acyl-carrier-protein] phosphodiesterase (ACPpds), EC 3.1.4.14
   acyl carrier protein + H2O => apoprotein + H+ + Pantetheine 4-phosphate  (cytosol)
   Genes: EC2850750_RS03150

Genes: EC2850750_RS23685, EC2850750_RS15670, EC2850750_RS03150, 1116019.3.305_12.peg, 1116019.3.638.peg, 1116019.3.336.peg, 1116019.3.335.peg, 1116019.3.3905_7.peg, 1116019.3.4257.peg, EC2850750_RS21745, 1116019.3.4252_15.peg